Cardiolipin Biosynthesis CL(10:0/i-12:0/21:0/23:0) (SMP0180314)

Organism: Homo sapiens
Category: Metabolic

Description
Cardiolipin (CL) is an important component of the inner mitochondrial membrane where it constitutes about 20% of the total lipid composition. It is essential for the optimal function of numerous enzymes that are involved in mitochondrial energy metabolism (Wikipedia). Cardiolipin biosynthesis occurs mainly in the mitochondria, but there also exists an alternative synthesis route for CDP-diacylglycerol that takes place in the endoplasmic reticulum. This second route may supplement this pathway. All membrane-localized enzymes are coloured dark green in the image. First, dihydroxyacetone phosphate (or glycerone phosphate) from glycolysis is used by the cytosolic enzyme glycerol-3-phosphate dehydrogenase [NAD(+)] to synthesize sn-glycerol 3-phosphate. Second, the mitochondrial outer membrane enzyme glycerol-3-phosphate acyltransferase esterifies an acyl-group to the sn-1 position of sn-glycerol 3-phosphate to form 1-acyl-sn-glycerol 3-phosphate (lysophosphatidic acid or LPA). Third, the enzyme 1-acyl-sn-glycerol-3-phosphate acyltransferase converts LPA into phosphatidic acid (PA or 1,2-diacyl-sn-glycerol 3-phosphate) by esterifying an acyl-group to the sn-2 position of the glycerol backbone. PA is then transferred to the inner mitochondrial membrane to continue cardiolipin synthesis. Fourth, magnesium-dependent phosphatidate cytidylyltransferase catalyzes the conversion of PA into CDP-diacylglycerol. Fifth, CDP-diacylglycerol--glycerol-3-phosphate 3-phosphatidyltransferase synthesizes phosphatidylglycerophosphate (PGP). Sixth, phosphatidylglycerophosphatase and protein-tyrosine phosphatase dephosphorylates PGP to form phosphatidylglycerol (PG). Last, cardiolipin synthase catalyzes the synthesis of cardiolipin by transferring a phosphatidyl group from a second CDP-diacylglycerol to PG. It requires a divalent metal cation cofactor.

References
PMID 16678169, PMID 21173190, PMID 22409430, PMID 18238778, PMID 24549054, PMID 7772607, PMID 14702039, PMID 17974005